Metabolic pathways - Aotus nancymaae (Ma's night monkey) (part 1 of 14)
KEGG pathway anan01100
Organism: Aotus nancymaae (Ma's night monkey) (Eukaryotes > Animals > Mammals > Primates)
Derived from the reference map by orthology, which does not show that the pathway is active here.
Class: Pathway map

Bile acid biosynthesis, cholesterol => cholate/chenodeoxycholate (module M00104, complete in this genome):
1) Cholesterol <=> 7alpha-Hydroxycholesterol. Cholesterol + Oxygen + [Reduced NADPH---hemoprotein reductase] <=> 7alpha-Hydroxycholesterol + [Oxidized NADPH---hemoprotein reductase] + H2O (R01463, EC 1.14.14.23). Catalysed by cholesterol 7alpha-monooxygenase: CYP7A1 (105724883).
2) 7alpha-Hydroxycholesterol <=> 7alpha-Hydroxycholest-4-en-3-one. 7alpha-Hydroxycholesterol + NAD+ <=> 7alpha-Hydroxycholest-4-en-3-one + NADH + H+ (R04263, EC 1.1.1.181). Catalysed by cholest-5-ene-3beta,7alpha-diol 3beta-dehydrogenase: HSD3B7 (105729290).
3) 7alpha-Hydroxycholest-4-en-3-one <=> 4-Cholesten-7alpha,12alpha-diol-3-one. 7alpha-Hydroxycholest-4-en-3-one + [Reduced NADPH---hemoprotein reductase] + Oxygen <=> 4-Cholesten-7alpha,12alpha-diol-3-one + [Oxidized NADPH---hemoprotein reductase] + H2O (R04826, EC 1.14.14.139). Catalysed by sterol 12-alpha-hydroxylase: 105729791.
4) 4-Cholesten-7alpha,12alpha-diol-3-one <=> 7alpha,12alpha-Dihydroxy-5beta-cholestan-3-one. 7alpha,12alpha-Dihydroxy-5beta-cholestan-3-one + NADP+ <=> 4-Cholesten-7alpha,12alpha-diol-3-one + NADPH + H+ (R04823, EC 1.3.1.3). Catalysed by 3-oxo-5-beta-steroid 4-dehydrogenase: AKR1D1 (105713782).
5) 7alpha,12alpha-Dihydroxy-5beta-cholestan-3-one <=> 3alpha,7alpha,12alpha-Trihydroxy-5beta-cholestane. 3alpha,7alpha,12alpha-Trihydroxy-5beta-cholestane + NAD+ <=> 7alpha,12alpha-Dihydroxy-5beta-cholestan-3-one + NADH + H+ (R04824, EC 1.1.1.50). Catalysed by 3alpha-hydroxysteroid 3-dehydrogenase / chlordecone reductase: 105710841, 105710886. Alternatively: 3alpha,7alpha,12alpha-Trihydroxy-5beta-cholestane + NADP+ <=> 7alpha,12alpha-Dihydroxy-5beta-cholestan-3-one + NADPH + H+ (R04825, EC 1.1.1.50). Catalysed by 3alpha-hydroxysteroid 3-dehydrogenase / chlordecone reductase: 105710841, 105710886.
6) 3alpha,7alpha,12alpha-Trihydroxy-5beta-cholestane <=> 3alpha,7alpha,12alpha,26-Tetrahydroxy-5beta-cholestane. 3alpha,7alpha,12alpha-Trihydroxy-5beta-cholestane + Oxygen + 2 H+ + 2 Reduced adrenal ferredoxin <=> 3alpha,7alpha,12alpha,26-Tetrahydroxy-5beta-cholestane + H2O + 2 Oxidized adrenal ferredoxin (R04807, EC 1.14.15.15). Catalysed by cholestanetriol 26-monooxygenase: CYP27A1 (105712887).
7) 3alpha,7alpha,12alpha,26-Tetrahydroxy-5beta-cholestane <=> 3alpha,7alpha,12alpha-Trihydroxy-5beta-cholestan-26-al (R08759, EC 1.14.15.15). Catalysed by cholestanetriol 26-monooxygenase: CYP27A1.
8) 3alpha,7alpha,12alpha-Trihydroxy-5beta-cholestan-26-al <=> 3alpha,7alpha,12alpha-Trihydroxy-5beta-cholestanoate. 3alpha,7alpha,12alpha-Trihydroxy-5beta-cholestan-26-al + Oxygen + 2 H+ + 2 Reduced adrenal ferredoxin <=> 3alpha,7alpha,12alpha-Trihydroxy-5beta-cholestanoate + H2O + 2 Oxidized adrenal ferredoxin (R08761, EC 1.14.15.15). Catalysed by cholestanetriol 26-monooxygenase: CYP27A1.
9) 3alpha,7alpha,12alpha-Trihydroxy-5beta-cholestanoate <=> (25R)-3alpha,7alpha,12alpha-Trihydroxy-5beta-cholestan-26-oyl-CoA. 3alpha,7alpha,12alpha-Trihydroxy-5beta-cholestanoate + ATP + CoA <=> (25R)-3alpha,7alpha,12alpha-Trihydroxy-5beta-cholestan-26-oyl-CoA + AMP + Diphosphate (R08733, EC 6.2.1.7). Catalysed by solute carrier family 27 (fatty acid transporter), member 5: SLC27A5 (105731437).
10) (25R)-3alpha,7alpha,12alpha-Trihydroxy-5beta-cholestan-26-oyl-CoA <=> (25S)-3alpha,7alpha,12alpha-Trihydroxy-5beta-cholestan-26-oyl-CoA (R08734, EC 5.1.99.4). Catalysed by alpha-methylacyl-CoA racemase: AMACR (105722468).
11) (25S)-3alpha,7alpha,12alpha-Trihydroxy-5beta-cholestan-26-oyl-CoA <=> (24E)-3alpha,7alpha,12alpha-Trihydroxy-5beta-cholest-24-enoyl-CoA. (25S)-3alpha,7alpha,12alpha-Trihydroxy-5beta-cholestan-26-oyl-CoA + Acceptor <=> (24E)-3alpha,7alpha,12alpha-Trihydroxy-5beta-cholest-24-enoyl-CoA + Reduced acceptor (R08735, EC 1.17.99.3). Catalysed by 3alpha,7alpha,12alpha-trihydroxy-5beta-cholestanoyl-CoA 24-hydroxylase: ACOX2 (105724318).
12) (24E)-3alpha,7alpha,12alpha-Trihydroxy-5beta-cholest-24-enoyl-CoA <=> (24R,25R)-3alpha,7alpha,12alpha,24-Tetrahydroxy-5beta-cholestanoyl-CoA. (24R,25R)-3alpha,7alpha,12alpha,24-Tetrahydroxy-5beta-cholestanoyl-CoA <=> (24E)-3alpha,7alpha,12alpha-Trihydroxy-5beta-cholest-24-enoyl-CoA + H2O (R04813, EC 4.2.1.107). Catalysed by (3R)-3-hydroxyacyl-CoA dehydrogenase / 3a,7a,12a-trihydroxy-5b-cholest-24-enoyl-CoA hydratase / enoyl-CoA hydratase 2: HSD17B4 (105714568).
13) (24R,25R)-3alpha,7alpha,12alpha,24-Tetrahydroxy-5beta-cholestanoyl-CoA <=> 3alpha,7alpha,12alpha-Trihydroxy-5beta-24-oxocholestanoyl-CoA. (24R,25R)-3alpha,7alpha,12alpha,24-Tetrahydroxy-5beta-cholestanoyl-CoA + NAD+ <=> 3alpha,7alpha,12alpha-Trihydroxy-5beta-24-oxocholestanoyl-CoA + NADH + H+ (R04812, EC 1.1.1.-). Catalysed by (3R)-3-hydroxyacyl-CoA dehydrogenase / 3a,7a,12a-trihydroxy-5b-cholest-24-enoyl-CoA hydratase / enoyl-CoA hydratase 2: HSD17B4.
14) 3alpha,7alpha,12alpha-Trihydroxy-5beta-24-oxocholestanoyl-CoA <=> Choloyl-CoA. Propanoyl-CoA + Choloyl-CoA <=> CoA + 3alpha,7alpha,12alpha-Trihydroxy-5beta-24-oxocholestanoyl-CoA (R03719, EC 2.3.1.176). Catalysed by sterol carrier protein 2: SCP2 (105705042).
15) Choloyl-CoA <=> Cholic acid. Choloyl-CoA + H2O <=> Cholic acid + CoA (R07296, EC 3.1.2.27). Catalysed by acyl-CoA thioesterase 8: ACOT8 (105727468).
16) From the product of step 2: 7alpha-Hydroxycholest-4-en-3-one <=> 7alpha-Hydroxy-5beta-cholestan-3-one. 7alpha-Hydroxy-5beta-cholestan-3-one + NADP+ <=> 7alpha-Hydroxycholest-4-en-3-one + NADPH + H+ (R04817, EC 1.3.1.3). Catalysed by 3-oxo-5-beta-steroid 4-dehydrogenase: AKR1D1.
17) 7alpha-Hydroxy-5beta-cholestan-3-one <=> 3alpha,7alpha-Dihydroxy-5beta-cholestane. 3alpha,7alpha-Dihydroxy-5beta-cholestane + NAD+ <=> 7alpha-Hydroxy-5beta-cholestan-3-one + NADH + H+ (R04818, EC 1.1.1.50). Catalysed by 3alpha-hydroxysteroid 3-dehydrogenase / chlordecone reductase: 105710841, 105710886. Alternatively: 3alpha,7alpha-Dihydroxy-5beta-cholestane + NADP+ <=> 7alpha-Hydroxy-5beta-cholestan-3-one + NADPH + H+ (R04819, EC 1.1.1.50). Catalysed by 3alpha-hydroxysteroid 3-dehydrogenase / chlordecone reductase: 105710841, 105710886.
18) 3alpha,7alpha-Dihydroxy-5beta-cholestane <=> 3alpha,7alpha,26-Trihydroxy-5beta-cholestane. 3alpha,7alpha-Dihydroxy-5beta-cholestane + Oxygen + 2 H+ + 2 Reduced adrenal ferredoxin <=> 3alpha,7alpha,26-Trihydroxy-5beta-cholestane + H2O + 2 Oxidized adrenal ferredoxin (R04806, EC 1.14.15.15). Catalysed by cholestanetriol 26-monooxygenase: CYP27A1.
19) 3alpha,7alpha,26-Trihydroxy-5beta-cholestane <=> 3alpha,7alpha-Dihydroxy-5beta-cholestan-26-al (R08758, EC 1.14.15.15). Catalysed by cholestanetriol 26-monooxygenase: CYP27A1.
20) 3alpha,7alpha-Dihydroxy-5beta-cholestan-26-al <=> 3alpha,7alpha-Dihydroxy-5beta-cholestanate. 3alpha,7alpha-Dihydroxy-5beta-cholestan-26-al + Oxygen + 2 H+ + 2 Reduced adrenal ferredoxin <=> 3alpha,7alpha-Dihydroxy-5beta-cholestanate + H2O + 2 Oxidized adrenal ferredoxin (R08760, EC 1.14.15.15). Catalysed by cholestanetriol 26-monooxygenase: CYP27A1.
21) 3alpha,7alpha-Dihydroxy-5beta-cholestanate <=> (25R)-3alpha,7alpha-Dihydroxy-5beta-cholestanoyl-CoA. 3alpha,7alpha-Dihydroxy-5beta-cholestanate + ATP + CoA <=> (25R)-3alpha,7alpha-Dihydroxy-5beta-cholestanoyl-CoA + AMP + Diphosphate (R08738, EC 6.2.1.7). Catalysed by solute carrier family 27 (fatty acid transporter), member 5: SLC27A5.
22) (25R)-3alpha,7alpha-Dihydroxy-5beta-cholestanoyl-CoA <=> (25S)-3alpha,7alpha-Dihydroxy-5beta-cholestanoyl-CoA (R08739, EC 5.1.99.4). Catalysed by alpha-methylacyl-CoA racemase: AMACR.
23) (25S)-3alpha,7alpha-Dihydroxy-5beta-cholestanoyl-CoA <=> (24E)-3alpha,7alpha-Dihydroxy-5beta-cholest-24-enoyl-CoA. (25S)-3alpha,7alpha-Dihydroxy-5beta-cholestanoyl-CoA + Acceptor <=> (24E)-3alpha,7alpha-Dihydroxy-5beta-cholest-24-enoyl-CoA + Reduced acceptor (R08740, EC 1.17.99.3). Catalysed by 3alpha,7alpha,12alpha-trihydroxy-5beta-cholestanoyl-CoA 24-hydroxylase: ACOX2.
24) (24E)-3alpha,7alpha-Dihydroxy-5beta-cholest-24-enoyl-CoA <=> (24R,25R)-3alpha,7alpha,24-Trihydroxy-5beta-cholestanoyl-CoA. (24E)-3alpha,7alpha-Dihydroxy-5beta-cholest-24-enoyl-CoA + H2O <=> (24R,25R)-3alpha,7alpha,24-Trihydroxy-5beta-cholestanoyl-CoA (R04809, EC 4.2.1.107). Catalysed by (3R)-3-hydroxyacyl-CoA dehydrogenase / 3a,7a,12a-trihydroxy-5b-cholest-24-enoyl-CoA hydratase / enoyl-CoA hydratase 2: HSD17B4.
25) (24R,25R)-3alpha,7alpha,24-Trihydroxy-5beta-cholestanoyl-CoA <=> 3alpha,7alpha-Dihydroxy-5beta-24-oxocholestanoyl-CoA. (24R,25R)-3alpha,7alpha,24-Trihydroxy-5beta-cholestanoyl-CoA + NAD+ <=> 3alpha,7alpha-Dihydroxy-5beta-24-oxocholestanoyl-CoA + NADH + H+ (R04810, EC 1.1.1.-). Catalysed by (3R)-3-hydroxyacyl-CoA dehydrogenase / 3a,7a,12a-trihydroxy-5b-cholest-24-enoyl-CoA hydratase / enoyl-CoA hydratase 2: HSD17B4.
26) 3alpha,7alpha-Dihydroxy-5beta-24-oxocholestanoyl-CoA <=> Chenodeoxycholoyl-CoA. Propanoyl-CoA + Chenodeoxycholoyl-CoA <=> CoA + 3alpha,7alpha-Dihydroxy-5beta-24-oxocholestanoyl-CoA (R04811, EC 2.3.1.176). Catalysed by sterol carrier protein 2: SCP2.
27) Chenodeoxycholoyl-CoA <=> Chenodeoxycholate. Chenodeoxycholate + CoA <=> Chenodeoxycholoyl-CoA + H2O (R03974, EC 3.1.2.27). Catalysed by acyl-CoA thioesterase 8: ACOT8.

Fatty acid biosynthesis, elongation (module M00083, complete in this genome):
1) Acetyl-[acyl-carrier protein] + Malonyl-[acyl-carrier protein] <=> Acetoacetyl-[acp]. Acetyl-[acyl-carrier protein] + Malonyl-[acyl-carrier protein] <=> Acetoacetyl-[acp] + CO2 + Acyl-carrier protein (R04355, EC 2.3.1.179, 2.3.1.85). Catalysed by fatty acid synthase, animal type: FASN (105717458); 3-oxoacyl-[acyl-carrier-protein] synthase II: OXSM (105705631).
2) Acetoacetyl-[acp] <=> (3R)-3-Hydroxybutanoyl-[acyl-carrier protein]. (3R)-3-Hydroxybutanoyl-[acyl-carrier protein] + NADP+ <=> Acetoacetyl-[acp] + NADPH + H+ (R04533, EC 2.3.1.85, 1.1.1.-). Catalysed by fatty acid synthase, animal type: FASN; carbonyl reductase 4 / 3-oxoacyl-[acyl-carrier protein] reductase beta subunit: CBR4 (105720599).
3) (3R)-3-Hydroxybutanoyl-[acyl-carrier protein] <=> But-2-enoyl-[acyl-carrier protein]. (3R)-3-Hydroxybutanoyl-[acyl-carrier protein] <=> But-2-enoyl-[acyl-carrier protein] + H2O (R04428, EC 2.3.1.85, 4.2.1.-). Catalysed by fatty acid synthase, animal type: FASN; 3-hydroxyacyl-thioester dehydratase, animal type: 110568288, HTD2 (135268065).
4) But-2-enoyl-[acyl-carrier protein] <=> Butyryl-[acp]. Butyryl-[acp] + NADP+ <=> But-2-enoyl-[acyl-carrier protein] + NADPH + H+ (R04430, EC 2.3.1.85, 1.3.1.-). Catalysed by fatty acid synthase, animal type: FASN; mitochondrial enoyl-[acyl-carrier protein] reductase / trans-2-enoyl-CoA reductase: MECR (105708481).
5) Butyryl-[acp] + Malonyl-[acyl-carrier protein] <=> 3-Oxohexanoyl-[acp]. Butyryl-[acp] + Malonyl-[acyl-carrier protein] <=> 3-Oxohexanoyl-[acp] + CO2 + Acyl-carrier protein (R04952, EC 2.3.1.179, 2.3.1.85). Catalysed by fatty acid synthase, animal type: FASN; 3-oxoacyl-[acyl-carrier-protein] synthase II: OXSM.
6) 3-Oxohexanoyl-[acp] <=> (3R)-3-Hydroxyhexanoyl-[acyl-carrier protein]. (3R)-3-Hydroxyhexanoyl-[acyl-carrier protein] + NADP+ <=> 3-Oxohexanoyl-[acp] + NADPH + H+ (R04953, EC 2.3.1.85, 1.1.1.-). Catalysed by fatty acid synthase, animal type: FASN; carbonyl reductase 4 / 3-oxoacyl-[acyl-carrier protein] reductase beta subunit: CBR4.
7) (3R)-3-Hydroxyhexanoyl-[acyl-carrier protein] <=> trans-Hex-2-enoyl-[acp]. (3R)-3-Hydroxyhexanoyl-[acyl-carrier protein] <=> trans-Hex-2-enoyl-[acp] + H2O (R04954, EC 2.3.1.85, 4.2.1.-). Catalysed by fatty acid synthase, animal type: FASN; 3-hydroxyacyl-thioester dehydratase, animal type: 110568288, HTD2.
8) trans-Hex-2-enoyl-[acp] <=> Hexanoyl-[acp]. Hexanoyl-[acp] + NADP+ <=> trans-Hex-2-enoyl-[acp] + NADPH + H+ (R04956, EC 2.3.1.85, 1.3.1.-). Catalysed by fatty acid synthase, animal type: FASN; mitochondrial enoyl-[acyl-carrier protein] reductase / trans-2-enoyl-CoA reductase: MECR.
9) Hexanoyl-[acp] + Malonyl-[acyl-carrier protein] <=> 3-Oxooctanoyl-[acp]. Hexanoyl-[acp] + Malonyl-[acyl-carrier protein] <=> 3-Oxooctanoyl-[acp] + CO2 + Acyl-carrier protein (R04957, EC 2.3.1.179, 2.3.1.85). Catalysed by fatty acid synthase, animal type: FASN; 3-oxoacyl-[acyl-carrier-protein] synthase II: OXSM.
10) 3-Oxooctanoyl-[acp] <=> (3R)-3-Hydroxyoctanoyl-[acyl-carrier protein]. (3R)-3-Hydroxyoctanoyl-[acyl-carrier protein] + NADP+ <=> 3-Oxooctanoyl-[acp] + NADPH + H+ (R04536, EC 2.3.1.85, 1.1.1.-). Catalysed by fatty acid synthase, animal type: FASN; carbonyl reductase 4 / 3-oxoacyl-[acyl-carrier protein] reductase beta subunit: CBR4.
11) (3R)-3-Hydroxyoctanoyl-[acyl-carrier protein] <=> trans-Oct-2-enoyl-[acp]. (3R)-3-Hydroxyoctanoyl-[acyl-carrier protein] <=> trans-Oct-2-enoyl-[acp] + H2O (R04537, EC 2.3.1.85, 4.2.1.-). Catalysed by fatty acid synthase, animal type: FASN; 3-hydroxyacyl-thioester dehydratase, animal type: 110568288, HTD2.
12) trans-Oct-2-enoyl-[acp] <=> Octanoyl-[acp]. Octanoyl-[acp] + NADP+ <=> trans-Oct-2-enoyl-[acp] + NADPH + H+ (R04959, EC 2.3.1.85, 1.3.1.-). Catalysed by fatty acid synthase, animal type: FASN; mitochondrial enoyl-[acyl-carrier protein] reductase / trans-2-enoyl-CoA reductase: MECR.
13) Octanoyl-[acp] + Malonyl-[acyl-carrier protein] <=> 3-Oxodecanoyl-[acp]. Octanoyl-[acp] + Malonyl-[acyl-carrier protein] <=> 3-Oxodecanoyl-[acp] + CO2 + Acyl-carrier protein (R04960, EC 2.3.1.179, 2.3.1.85). Catalysed by fatty acid synthase, animal type: FASN; 3-oxoacyl-[acyl-carrier-protein] synthase II: OXSM.
14) 3-Oxodecanoyl-[acp] <=> (3R)-3-Hydroxydecanoyl-[acyl-carrier protein]. (3R)-3-Hydroxydecanoyl-[acyl-carrier protein] + NADP+ <=> 3-Oxodecanoyl-[acp] + NADPH (R04534, EC 2.3.1.85, 1.1.1.-). Catalysed by fatty acid synthase, animal type: FASN; carbonyl reductase 4 / 3-oxoacyl-[acyl-carrier protein] reductase beta subunit: CBR4.
15) (3R)-3-Hydroxydecanoyl-[acyl-carrier protein] <=> trans-Dec-2-enoyl-[acp]. (3R)-3-Hydroxydecanoyl-[acyl-carrier protein] <=> trans-Dec-2-enoyl-[acp] + H2O (R04535, EC 2.3.1.85, 4.2.1.-). Catalysed by fatty acid synthase, animal type: FASN; 3-hydroxyacyl-thioester dehydratase, animal type: 110568288, HTD2.
16) trans-Dec-2-enoyl-[acp] <=> Decanoyl-[acp]. Decanoyl-[acp] + NADP+ <=> trans-Dec-2-enoyl-[acp] + NADPH + H+ (R04962, EC 2.3.1.85, 1.3.1.-). Catalysed by fatty acid synthase, animal type: FASN; mitochondrial enoyl-[acyl-carrier protein] reductase / trans-2-enoyl-CoA reductase: MECR.
17) Decanoyl-[acp] + Malonyl-[acyl-carrier protein] <=> 3-Oxododecanoyl-[acp]. Decanoyl-[acp] + Malonyl-[acyl-carrier protein] <=> 3-Oxododecanoyl-[acp] + CO2 + Acyl-carrier protein (R04963, EC 2.3.1.179, 2.3.1.85). Catalysed by fatty acid synthase, animal type: FASN; 3-oxoacyl-[acyl-carrier-protein] synthase II: OXSM.
18) 3-Oxododecanoyl-[acp] <=> (3R)-3-Hydroxydodecanoyl-[acyl-carrier protein]. (3R)-3-Hydroxydodecanoyl-[acyl-carrier protein] + NADP+ <=> 3-Oxododecanoyl-[acp] + NADPH + H+ (R04964, EC 2.3.1.85, 1.1.1.-). Catalysed by fatty acid synthase, animal type: FASN; carbonyl reductase 4 / 3-oxoacyl-[acyl-carrier protein] reductase beta subunit: CBR4.
19) (3R)-3-Hydroxydodecanoyl-[acyl-carrier protein] <=> trans-Dodec-2-enoyl-[acp]. (3R)-3-Hydroxydodecanoyl-[acyl-carrier protein] <=> trans-Dodec-2-enoyl-[acp] + H2O (R04965, EC 2.3.1.85, 4.2.1.-). Catalysed by fatty acid synthase, animal type: FASN; 3-hydroxyacyl-thioester dehydratase, animal type: 110568288, HTD2.
20) trans-Dodec-2-enoyl-[acp] <=> Dodecanoyl-[acyl-carrier protein]. Dodecanoyl-[acyl-carrier protein] + NADP+ <=> trans-Dodec-2-enoyl-[acp] + NADPH + H+ (R04725, EC 2.3.1.85, 1.3.1.-). Catalysed by fatty acid synthase, animal type: FASN; mitochondrial enoyl-[acyl-carrier protein] reductase / trans-2-enoyl-CoA reductase: MECR.
21) Dodecanoyl-[acyl-carrier protein] + Malonyl-[acyl-carrier protein] <=> 3-Oxotetradecanoyl-[acp]. Dodecanoyl-[acyl-carrier protein] + Malonyl-[acyl-carrier protein] <=> 3-Oxotetradecanoyl-[acp] + CO2 + Acyl-carrier protein (R04726, EC 2.3.1.179, 2.3.1.85). Catalysed by fatty acid synthase, animal type: FASN; 3-oxoacyl-[acyl-carrier-protein] synthase II: OXSM.
22) 3-Oxotetradecanoyl-[acp] <=> (3R)-3-Hydroxytetradecanoyl-[acyl-carrier protein]. (3R)-3-Hydroxytetradecanoyl-[acyl-carrier protein] + NADP+ <=> 3-Oxotetradecanoyl-[acp] + NADPH + H+ (R04566, EC 2.3.1.85, 1.1.1.-). Catalysed by fatty acid synthase, animal type: FASN; carbonyl reductase 4 / 3-oxoacyl-[acyl-carrier protein] reductase beta subunit: CBR4.
23) (3R)-3-Hydroxytetradecanoyl-[acyl-carrier protein] <=> trans-Tetradec-2-enoyl-[acp]. (3R)-3-Hydroxytetradecanoyl-[acyl-carrier protein] <=> trans-Tetradec-2-enoyl-[acp] + H2O (R04568, EC 2.3.1.85, 4.2.1.-). Catalysed by fatty acid synthase, animal type: FASN; 3-hydroxyacyl-thioester dehydratase, animal type: 110568288, HTD2.
24) trans-Tetradec-2-enoyl-[acp] <=> Tetradecanoyl-[acp]. Tetradecanoyl-[acp] + NADP+ <=> trans-Tetradec-2-enoyl-[acp] + NADPH + H+ (R04967, EC 2.3.1.85, 1.3.1.-). Catalysed by fatty acid synthase, animal type: FASN; mitochondrial enoyl-[acyl-carrier protein] reductase / trans-2-enoyl-CoA reductase: MECR.
25) Tetradecanoyl-[acp] + Malonyl-[acyl-carrier protein] <=> 3-Oxohexadecanoyl-[acp]. Tetradecanoyl-[acp] + Malonyl-[acyl-carrier protein] <=> 3-Oxohexadecanoyl-[acp] + CO2 + Acyl-carrier protein (R04968, EC 2.3.1.179, 2.3.1.85). Catalysed by fatty acid synthase, animal type: FASN; 3-oxoacyl-[acyl-carrier-protein] synthase II: OXSM.
26) 3-Oxohexadecanoyl-[acp] <=> (3R)-3-Hydroxypalmitoyl-[acyl-carrier protein]. (3R)-3-Hydroxypalmitoyl-[acyl-carrier protein] + NADP+ <=> 3-Oxohexadecanoyl-[acp] + NADPH + H+ (R04543, EC 2.3.1.85, 1.1.1.-). Catalysed by fatty acid synthase, animal type: FASN; carbonyl reductase 4 / 3-oxoacyl-[acyl-carrier protein] reductase beta subunit: CBR4.
27) (3R)-3-Hydroxypalmitoyl-[acyl-carrier protein] <=> trans-Hexadec-2-enoyl-[acp]. (3R)-3-Hydroxypalmitoyl-[acyl-carrier protein] <=> trans-Hexadec-2-enoyl-[acp] + H2O (R04544, EC 2.3.1.85, 4.2.1.-). Catalysed by fatty acid synthase, animal type: FASN; 3-hydroxyacyl-thioester dehydratase, animal type: 110568288, HTD2.
28) trans-Hexadec-2-enoyl-[acp] <=> Hexadecanoyl-[acp]. Hexadecanoyl-[acp] + NADP+ <=> trans-Hexadec-2-enoyl-[acp] + NADPH + H+ (R04970, EC 2.3.1.85, 1.3.1.-). Catalysed by fatty acid synthase, animal type: FASN; mitochondrial enoyl-[acyl-carrier protein] reductase / trans-2-enoyl-CoA reductase: MECR.

beta-Oxidation (module M00087, complete in this genome):
1) Palmitoyl-CoA <=> trans-Hexadec-2-enoyl-CoA. Palmitoyl-CoA + FAD <=> trans-Hexadec-2-enoyl-CoA + FADH2 (R01279, EC 1.3.3.6, 1.3.8.7, 1.3.8.8, 1.3.8.9). Catalysed by acyl-CoA oxidase: ACOX1 (105718106), ACOX3 (105731651); acyl-CoA dehydrogenase: ACADM (105710165); long-chain-acyl-CoA dehydrogenase: ACADL (105712669); very long chain acyl-CoA dehydrogenase: ACADVL (105720771).
2) trans-Hexadec-2-enoyl-CoA <=> (S)-3-Hydroxyhexadecanoyl-CoA. (S)-3-Hydroxyhexadecanoyl-CoA <=> trans-Hexadec-2-enoyl-CoA + H2O (R04738, EC 4.2.1.17). Catalysed by enoyl-CoA hydratase: ECHS1 (105732193); enoyl-CoA hydratase / 3-hydroxyacyl-CoA dehydrogenase / 3,2-trans-enoyl-CoA isomerase: EHHADH (105720908); enoyl-CoA hydratase / long-chain 3-hydroxyacyl-CoA dehydrogenase: HADHA (105706957), 105709061.
3) (S)-3-Hydroxyhexadecanoyl-CoA <=> 3-Oxopalmitoyl-CoA. (S)-3-Hydroxyhexadecanoyl-CoA + NAD+ <=> 3-Oxopalmitoyl-CoA + NADH + H+ (R04737, EC 1.1.1.211, 1.1.1.35). Catalysed by 3-hydroxyacyl-CoA dehydrogenase: HADH (105706273); enoyl-CoA hydratase / 3-hydroxyacyl-CoA dehydrogenase / 3,2-trans-enoyl-CoA isomerase: EHHADH; enoyl-CoA hydratase / long-chain 3-hydroxyacyl-CoA dehydrogenase: HADHA, 105709061.
4) 3-Oxopalmitoyl-CoA <=> Tetradecanoyl-CoA + Acetyl-CoA. Tetradecanoyl-CoA + Acetyl-CoA <=> CoA + 3-Oxopalmitoyl-CoA (R03991, EC 2.3.1.16). Catalysed by acetyl-CoA acyltransferase 2: ACAA2 (105709025); acetyl-CoA acyltransferase: HADHB (105706959); acetyl-CoA acyltransferase 1: ACAA1 (105719555).
5) Tetradecanoyl-CoA <=> trans-Tetradec-2-enoyl-CoA. Tetradecanoyl-CoA + FAD <=> trans-Tetradec-2-enoyl-CoA + FADH2 (R03990, EC 1.3.3.6, 1.3.8.7, 1.3.8.8, 1.3.8.9). Catalysed by acyl-CoA oxidase: ACOX1, ACOX3; acyl-CoA dehydrogenase: ACADM; long-chain-acyl-CoA dehydrogenase: ACADL; very long chain acyl-CoA dehydrogenase: ACADVL.
6) trans-Tetradec-2-enoyl-CoA <=> (S)-3-Hydroxytetradecanoyl-CoA. (S)-3-Hydroxytetradecanoyl-CoA <=> trans-Tetradec-2-enoyl-CoA + H2O (R04740, EC 4.2.1.17). Catalysed by enoyl-CoA hydratase: ECHS1; enoyl-CoA hydratase / 3-hydroxyacyl-CoA dehydrogenase / 3,2-trans-enoyl-CoA isomerase: EHHADH; enoyl-CoA hydratase / long-chain 3-hydroxyacyl-CoA dehydrogenase: HADHA, 105709061.
7) (S)-3-Hydroxytetradecanoyl-CoA <=> 3-Oxotetradecanoyl-CoA. (S)-3-Hydroxytetradecanoyl-CoA + NAD+ <=> 3-Oxotetradecanoyl-CoA + NADH (R04739, EC 1.1.1.211, 1.1.1.35). Catalysed by 3-hydroxyacyl-CoA dehydrogenase: HADH; enoyl-CoA hydratase / 3-hydroxyacyl-CoA dehydrogenase / 3,2-trans-enoyl-CoA isomerase: EHHADH; enoyl-CoA hydratase / long-chain 3-hydroxyacyl-CoA dehydrogenase: HADHA, 105709061.
8) 3-Oxotetradecanoyl-CoA <=> Lauroyl-CoA + Acetyl-CoA. Lauroyl-CoA + Acetyl-CoA <=> CoA + 3-Oxotetradecanoyl-CoA (R03858, EC 2.3.1.16). Catalysed by acetyl-CoA acyltransferase 2: ACAA2; acetyl-CoA acyltransferase: HADHB; acetyl-CoA acyltransferase 1: ACAA1.
9) Lauroyl-CoA <=> 2-trans-Dodecenoyl-CoA. Lauroyl-CoA + FAD <=> 2-trans-Dodecenoyl-CoA + FADH2 (R03857, EC 1.3.3.6, 1.3.8.7, 1.3.8.8). Catalysed by acyl-CoA oxidase: ACOX1, ACOX3; acyl-CoA dehydrogenase: ACADM; long-chain-acyl-CoA dehydrogenase: ACADL.
10) 2-trans-Dodecenoyl-CoA <=> (S)-3-Hydroxydodecanoyl-CoA. (S)-3-Hydroxydodecanoyl-CoA <=> 2-trans-Dodecenoyl-CoA + H2O (R04170, EC 4.2.1.17). Catalysed by enoyl-CoA hydratase: ECHS1; enoyl-CoA hydratase / 3-hydroxyacyl-CoA dehydrogenase / 3,2-trans-enoyl-CoA isomerase: EHHADH; enoyl-CoA hydratase / long-chain 3-hydroxyacyl-CoA dehydrogenase: HADHA, 105709061.
11) (S)-3-Hydroxydodecanoyl-CoA <=> 3-Oxododecanoyl-CoA. (S)-3-Hydroxydodecanoyl-CoA + NAD+ <=> 3-Oxododecanoyl-CoA + NADH + H+ (R04741, EC 1.1.1.211, 1.1.1.35). Catalysed by 3-hydroxyacyl-CoA dehydrogenase: HADH; enoyl-CoA hydratase / 3-hydroxyacyl-CoA dehydrogenase / 3,2-trans-enoyl-CoA isomerase: EHHADH; enoyl-CoA hydratase / long-chain 3-hydroxyacyl-CoA dehydrogenase: HADHA, 105709061.
12) 3-Oxododecanoyl-CoA <=> Decanoyl-CoA + Acetyl-CoA. Decanoyl-CoA + Acetyl-CoA <=> CoA + 3-Oxododecanoyl-CoA (R04742, EC 2.3.1.16). Catalysed by acetyl-CoA acyltransferase 2: ACAA2; acetyl-CoA acyltransferase: HADHB; acetyl-CoA acyltransferase 1: ACAA1.
13) Decanoyl-CoA <=> trans-Dec-2-enoyl-CoA. Decanoyl-CoA + FAD <=> trans-Dec-2-enoyl-CoA + FADH2 (R04754, EC 1.3.3.6, 1.3.8.7, 1.3.8.8). Catalysed by acyl-CoA oxidase: ACOX1, ACOX3; acyl-CoA dehydrogenase: ACADM; long-chain-acyl-CoA dehydrogenase: ACADL.
14) trans-Dec-2-enoyl-CoA <=> (S)-Hydroxydecanoyl-CoA. (S)-Hydroxydecanoyl-CoA <=> trans-Dec-2-enoyl-CoA + H2O (R04744, EC 4.2.1.17). Catalysed by enoyl-CoA hydratase: ECHS1; enoyl-CoA hydratase / 3-hydroxyacyl-CoA dehydrogenase / 3,2-trans-enoyl-CoA isomerase: EHHADH; enoyl-CoA hydratase / long-chain 3-hydroxyacyl-CoA dehydrogenase: HADHA, 105709061.
15) (S)-Hydroxydecanoyl-CoA <=> 3-Oxodecanoyl-CoA. (S)-Hydroxydecanoyl-CoA + NAD+ <=> 3-Oxodecanoyl-CoA + NADH + H+ (R04743, EC 1.1.1.211, 1.1.1.35). Catalysed by 3-hydroxyacyl-CoA dehydrogenase: HADH; enoyl-CoA hydratase / 3-hydroxyacyl-CoA dehydrogenase / 3,2-trans-enoyl-CoA isomerase: EHHADH; enoyl-CoA hydratase / long-chain 3-hydroxyacyl-CoA dehydrogenase: HADHA, 105709061.
16) 3-Oxodecanoyl-CoA <=> Octanoyl-CoA + Acetyl-CoA. Octanoyl-CoA + Acetyl-CoA <=> CoA + 3-Oxodecanoyl-CoA (R03778, EC 2.3.1.16). Catalysed by acetyl-CoA acyltransferase 2: ACAA2; acetyl-CoA acyltransferase: HADHB; acetyl-CoA acyltransferase 1: ACAA1.
17) Octanoyl-CoA <=> trans-Oct-2-enoyl-CoA. Octanoyl-CoA + FAD <=> trans-Oct-2-enoyl-CoA + FADH2 (R03777, EC 1.3.3.6, 1.3.8.7, 1.3.8.8). Catalysed by acyl-CoA oxidase: ACOX1, ACOX3; acyl-CoA dehydrogenase: ACADM; long-chain-acyl-CoA dehydrogenase: ACADL.
18) trans-Oct-2-enoyl-CoA <=> (S)-3-Hydroxyoctanoyl-CoA. (S)-3-Hydroxyoctanoyl-CoA <=> trans-Oct-2-enoyl-CoA + H2O (R04746, EC 4.2.1.17). Catalysed by enoyl-CoA hydratase: ECHS1; enoyl-CoA hydratase / 3-hydroxyacyl-CoA dehydrogenase / 3,2-trans-enoyl-CoA isomerase: EHHADH; enoyl-CoA hydratase / long-chain 3-hydroxyacyl-CoA dehydrogenase: HADHA, 105709061.
19) (S)-3-Hydroxyoctanoyl-CoA <=> 3-Oxooctanoyl-CoA. (S)-3-Hydroxyoctanoyl-CoA + NAD+ <=> 3-Oxooctanoyl-CoA + NADH + H+ (R04745, EC 1.1.1.211, 1.1.1.35). Catalysed by 3-hydroxyacyl-CoA dehydrogenase: HADH; enoyl-CoA hydratase / 3-hydroxyacyl-CoA dehydrogenase / 3,2-trans-enoyl-CoA isomerase: EHHADH; enoyl-CoA hydratase / long-chain 3-hydroxyacyl-CoA dehydrogenase: HADHA, 105709061.
20) 3-Oxooctanoyl-CoA <=> Hexanoyl-CoA + Acetyl-CoA. Hexanoyl-CoA + Acetyl-CoA <=> CoA + 3-Oxooctanoyl-CoA (R04747, EC 2.3.1.16). Catalysed by acetyl-CoA acyltransferase 2: ACAA2; acetyl-CoA acyltransferase: HADHB; acetyl-CoA acyltransferase 1: ACAA1.
21) Hexanoyl-CoA <=> trans-Hex-2-enoyl-CoA. Hexanoyl-CoA + FAD <=> trans-Hex-2-enoyl-CoA + FADH2 (R04751, EC 1.3.3.6, 1.3.8.1, 1.3.8.5, 1.3.8.7, 1.3.8.8). Catalysed by acyl-CoA oxidase: ACOX1, ACOX3; butyryl-CoA dehydrogenase: ACADS (105728538); acyl-CoA dehydrogenase: ACADM; long-chain-acyl-CoA dehydrogenase: ACADL; short-chain 2-methylacyl-CoA dehydrogenase: ACADSB (105717969).
22) trans-Hex-2-enoyl-CoA <=> (S)-Hydroxyhexanoyl-CoA. (S)-Hydroxyhexanoyl-CoA <=> trans-Hex-2-enoyl-CoA + H2O (R04749, EC 4.2.1.17). Catalysed by enoyl-CoA hydratase: ECHS1; enoyl-CoA hydratase / 3-hydroxyacyl-CoA dehydrogenase / 3,2-trans-enoyl-CoA isomerase: EHHADH; enoyl-CoA hydratase / long-chain 3-hydroxyacyl-CoA dehydrogenase: HADHA, 105709061.
23) (S)-Hydroxyhexanoyl-CoA <=> 3-Oxohexanoyl-CoA. (S)-Hydroxyhexanoyl-CoA + NAD+ <=> 3-Oxohexanoyl-CoA + NADH + H+ (R04748, EC 1.1.1.211, 1.1.1.35). Catalysed by 3-hydroxyacyl-CoA dehydrogenase: HADH; enoyl-CoA hydratase / 3-hydroxyacyl-CoA dehydrogenase / 3,2-trans-enoyl-CoA isomerase: EHHADH; enoyl-CoA hydratase / long-chain 3-hydroxyacyl-CoA dehydrogenase: HADHA, 105709061.
24) 3-Oxohexanoyl-CoA <=> Butanoyl-CoA + Acetyl-CoA. Acetyl-CoA + Butanoyl-CoA <=> CoA + 3-Oxohexanoyl-CoA (R01177, EC 2.3.1.16, 2.3.1.9). Catalysed by acetyl-CoA C-acetyltransferase: ACAT2 (105716566), ACAT1 (105732493); acetyl-CoA acyltransferase 2: ACAA2; acetyl-CoA acyltransferase: HADHB; acetyl-CoA acyltransferase 1: ACAA1.
25) Butanoyl-CoA <=> Crotonoyl-CoA. Butanoyl-CoA + FAD <=> FADH2 + Crotonoyl-CoA (R01175, EC 1.3.3.6, 1.3.8.1, 1.3.8.7). Catalysed by acyl-CoA oxidase: ACOX1, ACOX3; butyryl-CoA dehydrogenase: ACADS; acyl-CoA dehydrogenase: ACADM; short-chain 2-methylacyl-CoA dehydrogenase: ACADSB.
26) Crotonoyl-CoA <=> (S)-3-Hydroxybutanoyl-CoA. (S)-3-Hydroxybutanoyl-CoA <=> Crotonoyl-CoA + H2O (R03026, EC 4.2.1.17). Catalysed by enoyl-CoA hydratase: ECHS1; enoyl-CoA hydratase / 3-hydroxyacyl-CoA dehydrogenase / 3,2-trans-enoyl-CoA isomerase: EHHADH; enoyl-CoA hydratase / long-chain 3-hydroxyacyl-CoA dehydrogenase: HADHA, 105709061.
27) (S)-3-Hydroxybutanoyl-CoA <=> Acetoacetyl-CoA. (S)-3-Hydroxybutanoyl-CoA + NAD+ <=> Acetoacetyl-CoA + NADH + H+ (R01975, EC 1.1.1.35). Catalysed by 3-hydroxyacyl-CoA dehydrogenase: HADH; enoyl-CoA hydratase / 3-hydroxyacyl-CoA dehydrogenase / 3,2-trans-enoyl-CoA isomerase: EHHADH.
28) Acetoacetyl-CoA <=> Acetyl-CoA. 2 Acetyl-CoA <=> CoA + Acetoacetyl-CoA (R00238, EC 2.3.1.16, 2.3.1.9). Catalysed by acetyl-CoA C-acetyltransferase: ACAT2, ACAT1; acetyl-CoA acyltransferase 2: ACAA2; acetyl-CoA acyltransferase: HADHB; acetyl-CoA acyltransferase 1: ACAA1.

Fatty acid elongation in mitochondria (module M00085, complete in this genome):
1) Acyl-CoA + Acetyl-CoA => 3-Oxoacyl-CoA. Acyl-CoA + Acetyl-CoA <=> CoA + 3-Oxoacyl-CoA (R00391, EC 2.3.1.16). Catalysed by acetyl-CoA acyltransferase 2: ACAA2; acetyl-CoA acyltransferase: HADHB.
2) 3-Oxoacyl-CoA => (3S)-3-Hydroxyacyl-CoA. (3S)-3-Hydroxyacyl-CoA + NAD+ <=> 3-Oxoacyl-CoA + NADH + H+ (R01778, EC 1.1.1.211, 1.1.1.35). Catalysed by 3-hydroxyacyl-CoA dehydrogenase: HADH; enoyl-CoA hydratase / long-chain 3-hydroxyacyl-CoA dehydrogenase: HADHA, 105709061.
3) (3S)-3-Hydroxyacyl-CoA => trans-2,3-Dehydroacyl-CoA. (3S)-3-Hydroxyacyl-CoA <=> trans-2,3-Dehydroacyl-CoA + H2O (R02685, EC 4.2.1.17). Catalysed by enoyl-CoA hydratase: ECHS1; enoyl-CoA hydratase / long-chain 3-hydroxyacyl-CoA dehydrogenase: HADHA, 105709061.
4) trans-2,3-Dehydroacyl-CoA => Acyl-CoA. Acyl-CoA + NADP+ <=> trans-2,3-Dehydroacyl-CoA + NADPH + H+ (R07162, EC 1.3.1.38). Catalysed by mitochondrial enoyl-[acyl-carrier protein] reductase / trans-2-enoyl-CoA reductase: MECR.
5) From the substrate of step 1: Butanoyl-CoA + Acetyl-CoA <=> 3-Oxohexanoyl-CoA. Reaction R01177 (ACAT2, ACAT1, ACAA2, HADHB, ACAA1), as in step 24 of module M00087.
6) 3-Oxohexanoyl-CoA <=> (S)-Hydroxyhexanoyl-CoA. Reaction R04748 (HADH, EHHADH, HADHA, 105709061), as in step 23 of module M00087.
7) (S)-Hydroxyhexanoyl-CoA <=> trans-Hex-2-enoyl-CoA. Reaction R04749 (ECHS1, EHHADH, HADHA, 105709061), as in step 22 of module M00087.
8) trans-Hex-2-enoyl-CoA <=> Hexanoyl-CoA. trans-Hex-2-enoyl-CoA + NADPH + H+ <=> Hexanoyl-CoA + NADP+ (R06985, EC 1.3.1.38). Catalysed by mitochondrial enoyl-[acyl-carrier protein] reductase / trans-2-enoyl-CoA reductase: MECR.
9) Hexanoyl-CoA + Acetyl-CoA <=> 3-Oxooctanoyl-CoA. Reaction R04747 (ACAA2, HADHB, ACAA1), as in step 20 of module M00087.
10) 3-Oxooctanoyl-CoA <=> (S)-3-Hydroxyoctanoyl-CoA. Reaction R04745 (HADH, EHHADH, HADHA, 105709061), as in step 19 of module M00087.
11) (S)-3-Hydroxyoctanoyl-CoA <=> trans-Oct-2-enoyl-CoA. Reaction R04746 (ECHS1, EHHADH, HADHA, 105709061), as in step 18 of module M00087.
12) trans-Oct-2-enoyl-CoA <=> Octanoyl-CoA. Octanoyl-CoA + NADP+ <=> trans-Oct-2-enoyl-CoA + NADPH + H+ (R03776, EC 1.3.1.38). Catalysed by mitochondrial enoyl-[acyl-carrier protein] reductase / trans-2-enoyl-CoA reductase: MECR.
13) Octanoyl-CoA + Acetyl-CoA <=> 3-Oxodecanoyl-CoA. Reaction R03778 (ACAA2, HADHB, ACAA1), as in step 16 of module M00087.
14) 3-Oxodecanoyl-CoA <=> (S)-Hydroxydecanoyl-CoA. Reaction R04743 (HADH, EHHADH, HADHA, 105709061), as in step 15 of module M00087.
15) (S)-Hydroxydecanoyl-CoA <=> trans-Dec-2-enoyl-CoA. Reaction R04744 (ECHS1, EHHADH, HADHA, 105709061), as in step 14 of module M00087.
16) trans-Dec-2-enoyl-CoA <=> Decanoyl-CoA. Decanoyl-CoA + NADP+ <=> trans-Dec-2-enoyl-CoA + NADPH + H+ (R04753, EC 1.3.1.38). Catalysed by mitochondrial enoyl-[acyl-carrier protein] reductase / trans-2-enoyl-CoA reductase: MECR.
